One subsystem of SRR9205879.asm1 (Gibbons-Lab/2021_microbiome_course_data), a genome-scale metabolic model of an organism or community that the file does not name: 7 reactions and 6 genes.
The model file names no subsystems; reactions are grouped by the subsystem or pathway that their identifiers have in BiGG, VMH, KEGG or MetaCyc, so a group may be only a fragment of its pathway.

- Adenosyl-cobyric acid + 1-Aminopropan-2-ol + ATP → Adenosyl cobinamide + ADP + H+ + Phosphate in the cytosol. Adenosylcobinamide-phosphate synthase (EC 6.3.1.10), encoded by k141_46_94 or (k141_41_6 and k141_46_94).
- Adenosyl-cobyric acid + D-1-Aminopropan-2-ol O-phosphate + ATP → Adenosyl cobinamide phosphate + ADP + H+ + Phosphate in the cytosol. Adenosylcobinamide-phosphate synthase (EC 6.3.1.10), encoded by k141_46_94 or k141_46_98 or (k141_41_6 and k141_46_94).
- 4-Amino-5-hydroxymethyl-2-methylpyrimidine + CTP → 4-Amino-2-methyl-5-phosphomethylpyrimidine + CDP + H+ in the cytosol. Hydroxymethylpyrimidine kinase (CTP), encoded by k141_64_22.
- 4-Amino-5-hydroxymethyl-2-methylpyrimidine + UTP → 4-Amino-2-methyl-5-phosphomethylpyrimidine + H+ + UDP in the cytosol. Hydroxymethylpyrimidine kinase (UTP), encoded by k141_64_22.
- 4-Amino-5-hydroxymethyl-2-methylpyrimidine + GTP → 4-Amino-2-methyl-5-phosphomethylpyrimidine + GDP + H+ in the cytosol. Hydroxymethylpyrimidine kinase (GTP), encoded by k141_64_22.
- Flavin adenine dinucleotide reduced + H+ + 5,10-Methylenetetrahydrofolate → 5-Methyltetrahydrofolate + Flavin adenine dinucleotide oxidized in the cytosol. 5,10-methylenetetrahydrofolate reductase (FADH2) (EC 1.7.99.5), encoded by k141_55_275.
- D-4'-Phosphopantothenate + CTP + L-Cysteine → N-((R)-4-Phosphopantothenoyl)-L-cysteine + CDP + H+ + Phosphate in the cytosol. Phosphopantothenate-cysteine ligase (EC 6.3.2.5), encoded by k141_55_99.

Subsystem: Vitamins and Cofactor Biosynthesis